One subsystem of TgondiiRH (maureencarey/paradigm), a genome-scale metabolic model of an organism or community that the file does not name: 3 reactions.
The model file names no subsystems; reactions are grouped by the subsystem or pathway that their identifiers have in BiGG, VMH, KEGG or MetaCyc, so a group may be only a fragment of its pathway.

1. Fatty acid  CoA ligase  hexadecanoate, EC 6.2.1.3
   ATP + CoA + Hexadecanoate (n-C16:0) → AMP + Palmitoyl-CoA (n-C16:0CoA) + Diphosphate  (cytoplasm)

2. Fatty acid  CoA ligase  octadecenoate
   ATP + CoA + Octadecenoate (n-C18:1) → AMP + Octadecenoyl-CoA (n-C18:1CoA) + Diphosphate  (cytoplasm)

3. Fatty-acid--CoA ligase (octanoate), EC 6.2.1.3
   ATP + CoA + Octanoate (n-C8:0) → AMP + Octanoyl-CoA (n-C8:0CoA) + Diphosphate  (cytoplasm)

Subsystem: Fatty acid activation